One subsystem of C_scindens_ATCC35704 (cumbof/muODE), a genome-scale metabolic model of an organism or community that the file does not name: 4 reactions and 2 genes.

- H2O + ATP + L-Methionine => PPi + Phosphate + H+ + S-Adenosyl-L-methionine in the cytosol. ATP:L-methionine S-adenosyltransferase (EC 2.5.1.6), encoded by CP036170_1_872.
- H2O + S-Ribosylhomocysteine <=> D-Ribose + Homocysteine in the cytosol. S-(5-deoxy-D-ribos-5-yl)-L-homocysteine homocysteine-lyase (EC 4.4.1.21), encoded by CP036170_1_3211.
- S-Ribosylhomocysteine <=> Homocysteine + 4-5-dihydroxy-2-3-pentanedione in the cytosol. S-ribosylhomocysteine lyase (EC 4.4.1.21), encoded by CP036170_1_3211.
- H2O + ATP + Selenomethionine => PPi + Phosphate + H+ + Se-Adenosylselenomethionine in the cytosol. ATP:L-selenomethione S-adenosyltransferase (EC 2.5.1.6), encoded by CP036170_1_872.

Subsystem: S-adenosyl-L-methionine salvage I